D-Glutamine and D-glutamate metabolism in Gardnerella vaginalis
Subsystem of 2702.331 (emmamglass/Gardnerella_Pangenome), a genome-scale metabolic model of Gardnerella vaginalis. It holds 3 reactions and 4 genes.
The model file names no subsystems; reactions are grouped by the subsystem or pathway that their identifiers have in BiGG, VMH, KEGG or MetaCyc, so a group may be only a fragment of its pathway.
The model names genes by KEGG entries, such as gvg:HMPREF0421_20490. These are probably homologs, not this organism's own genes.

- L-Glutamate ⇌ D-Glutamate in the cytosol. Glutamate Racemase (EC 5.1.1.3), encoded by gvg:HMPREF0421_20490.
- UDP-N-acetylmuramoyl-L-alanine + D-Glutamate + ATP → UDP-N-acetylmuramoyl-L-alanyl-D-glutamate + ADP + Phosphate + H+ in the cytosol. UDP-N-acetylmuramoyl-L-alanine:D-glutamate ligase(ADP-forming) (EC 6.3.2.9), encoded by teh:GKE56_06805 or gvh:HMPREF9231_1085.
- UDP-MurNAc + ATP + L-Alanine → ADP + Phosphate + H+ + UDP-N-acetylmuramoyl-L-alanine in the cytosol. UDP-N-acetylmuramate:L-alanine ligase (ADP-forming) (EC 6.3.2.8), encoded by gvg:HMPREF0421_20475.